262209.27 (emmamglass/ProbioticsAndWomensHealth): Glycine, serine and threonine metabolism
Organism: Janibacter melonis
29 reactions and 42 genes.
The model file names no subsystems; reactions are grouped by the subsystem or pathway that their identifiers have in BiGG, VMH, KEGG or MetaCyc, so a group may be only a fragment of its pathway.
The model names genes by KEGG entries, such as rop:ROP_24070. These are probably homologs, not this organism's own genes.

reaction | equation | compartment | EC | gene rule | PMID
rxn27943_c: D-Glycerate Dehydrogenase | Glycerate + NAD ⇌ Hydroxypyruvate + NADH + H+ | cytosol | 1.1.1.26, 1.1.1.29, 1.1.1.81 | rop:ROP_24070 or ahg:AHOG_20550 | -
rxn38885_c: D-Glycerate Dehydrogenase | NADP + Glycerate ⇌ NADPH + H+ + Hydroxypyruvate | cytosol | 1.1.1.79, 1.1.1.81 | ahg:AHOG_20550 | -
rxn38153_c: ATP:L-homoserine O-phosphotransferase | L-Homoserine + ATP → O-Phospho-L-homoserine + ADP + H+ | cytosol | 2.7.1.39 | brf:E4M01_03900 or jme:EEW87_010665 | -
rxn31088_c: O-Phospho-L-homoserine phospho-lyase (adding water) | H2O + O-Phospho-L-homoserine → Phosphate + L-Threonine | cytosol | 4.2.3.1, 4.2.99.2 | jme:EEW87_010670 | -
rxn30143_c: L-serine dehydratase | L-Threonine → 2-Oxobutyrate + NH3 | cytosol | 4.3.1.19 | abq:ABAZ39_08770 or jme:EEW87_001110 | -
rxn35214_c: Threonine Aldolase | L-Threonine ⇌ Glycine + Acetaldehyde | cytosol | 4.1.2.5 | jme:EEW87_009685 | -
rxn30384_c: Glycine-Cleavage Complex (Lipoylprotein), Mitochondrial | Lipoylprotein + Glycine + H+ ⇌ CO2 + S-Aminomethyldihydrolipoylprotein | cytosol | 1.4.4.2 | jme:EEW87_007635 | -
rxn06600_c: S-Aminomethyldihydrolipoylprotein:(6S)-Tetrahydrofolate Aminomethyltransferase (Ammonia-Forming) | S-Aminomethyldihydrolipoylprotein + Tetrahydrofolate ⇌ 5-10-Methylenetetrahydrofolate + Dihydrolipolprotein + NH3 | cytosol | 2.1.2.10 | jme:EEW87_008705 or naj:B1756_10535 or dsl:Dacsa_3563 | -
rxn38130_c: 5,10-Methylenetetrahydrofolate:glycine hydroxymethyltransferase | L-Serine + Tetrahydrofolate ⇌ H2O + Glycine + 5-10-Methylenetetrahydrofolate | cytosol | 2.1.2.1 | jme:EEW87_010610 or aji:C0Z10_10315 | -
rxn38981_c: Rxn0-5234.M.Chlamyexp.L-Allo-Threonine | L-Allothreonine ⇌ Glycine + Acetaldehyde | cytosol | 4.1.2.48, 4.1.2.49, 4.1.2.5 | jme:EEW87_009685 | -
rxn35211_c: Acetyl-Coa:Glycine C-Acetyltransferase | Acetyl-CoA + Glycine ⇌ L-2-Amino-acetoacetate + CoA | cytosol | 2.3.1.29 | jme:EEW87_007590 | -
rxn33043_c: L-Threonine:NAD+ oxidoreductase | NAD + L-Threonine ⇌ NADH + H+ + L-2-Amino-acetoacetate | cytosol | 1.1.1.103 | jme:EEW87_007585 | -
rxn30386_c: dihydrolipoylprotein:NAD+ oxidoreductase | NAD + Dihydrolipolprotein ⇌ NADH + H+ + Lipoylprotein | cytosol | 1.8.1.4 | opr:Ocepr_1753 or cthm:CFE_2278 or jme:EEW87_008715 or tpe:Tpen_1824 or jme:EEW87_005245 | -
rxn27728_c: Betaine-Aldehyde Dehydrogenase | Betaine aldehyde + H2O + NAD ⇌ BET + NADH + 2 H+ | cytosol | 1.2.1.8 | jme:EEW87_015785 or lxy:O159_13180 or jme:EEW87_009730 or jme:EEW87_009300 | -
rxn33145_c: P-Cumic Alcohol:Nadp+ Oxidoreductase | H2O + NADP + Betaine aldehyde ⇌ NADPH + 2 H+ + BET | cytosol | 1.2.1.8 | jme:EEW87_015785 or lxy:O159_13180 or jme:EEW87_009730 or jme:EEW87_009300 | -
rxn31801_c: Phosphoglycerate Dehydrogenase | NAD + 3-Phosphoglycerate ⇌ 3-Phosphonooxypyruvate + NADH + H+ | cytosol | 1.1.1.95 | tth:TT_C1209 or jme:EEW87_003310 | -
rxn20630_c: 3Php Transaminase | phosphoserine + 2-Oxoglutarate ⇌ L-Glutamate + 3-Phosphonooxypyruvate | cytosol | 2.6.1.52 | jme:EEW87_013070 | -
rxn01142_c: Creatine amidinohydrolase | Creatine + H2O → Urea + Sarcosine | cytosol | 3.5.3.3 | cfn:CFAL_02435 or djj:COP05_06865 | -
rxn27933_c: Homoserine Dehydrogenase | NAD + L-Homoserine ⇌ L-Aspartate4-semialdehyde + NADH + H+ | cytosol | 1.1.1.3 | jme:EEW87_010675 | -
rxn27932_c: Homoserine Dehydrogenase | NADP + L-Homoserine ⇌ NADPH + H+ + L-Aspartate4-semialdehyde | cytosol | 1.1.1.3 | jme:EEW87_010675 | -
rxn33374_c: Aspartate-Semialdehyde Dehydrogenase | 4-Phospho-L-aspartate + NADPH + H+ ⇌ NADP + Phosphate + L-Aspartate4-semialdehyde | cytosol | 1.2.1.11 | jme:EEW87_005785 or jme:EEW87_002190 or kci:CKCE_0405 | -
rxn16642_c: N2-acetyl-L-2,4-diaminobutanoate amidohydrolase | (2S)-2-acetamido-4-aminobutanoate + H2O ⇌ Acetate + L-2,4-Diaminobutyrate | cytosol | 3.5.1.-, 3.5.1.125 | daa:AKL17_0185 | -
rxn07465_c: L-2,4-diaminobutanoate carboxy-lyase | L-2,4-Diaminobutyrate + H+ → 1,3-Propanediamine + CO2 | cytosol | 4.1.1.86 | jme:EEW87_013215 | -
rxn27724_c: Aspartate Kinase | ATP + L-Aspartate ⇌ ADP + 4-Phospho-L-aspartate | cytosol | 2.7.2.4 | jme:EEW87_002185 | -
rxn30983_c: L-O-Phosphoserine phosphohydrolase | H2O + phosphoserine → Phosphate + L-Serine | cytosol | 3.1.3.3 | jme:EEW87_007200 | -
rxn32961_c: L-Serine Ammonia-Lyase | L-Serine → NH3 + Pyruvate | cytosol | 4.2.1.13, 4.3.1.17, 4.3.1.19 | abq:ABAZ39_08770 or jme:EEW87_009215 or jme:EEW87_001110 | -
rxn05909_c: L-Serine Hydro-Lyase (Adding Hydrogen Sulfide, L-Cysteine-Forming) | L-Serine + H+ + H2S ⇌ H2O + L-Cysteine | cytosol | 4.2.1.22 | jme:EEW87_003105 | -
rxn30635_c: CYSTATHIONINE-BETA-SYNTHASE-RXN | L-Serine + Homocysteine ⇌ H2O + (2R)-2-azaniumyl-4-{[(2R)-2-azaniumyl-2-carboxylatoethyl]sulfanyl}butanoate | cytosol | 4.2.1.22 | jme:EEW87_003105 | -
rxn33994_c: Tryptophan Synthase | L-Serine + Indoleglycerol phosphate ⇌ H2O + L-Tryptophan + Glyceraldehyde3-phosphate | cytosol | 4.2.1.20 | jme:EEW87_006690 or jme:EEW87_006685 | -

Genes: abq:ABAZ39_08770, jme:EEW87_001110, jme:EEW87_009215, rop:ROP_24070, ahg:AHOG_20550, brf:E4M01_03900, jme:EEW87_010665, jme:EEW87_008705, naj:B1756_10535, dsl:Dacsa_3563, jme:EEW87_007635, opr:Ocepr_1753, cthm:CFE_2278, jme:EEW87_008715, tpe:Tpen_1824, jme:EEW87_005245, jme:EEW87_013215, jme:EEW87_015785, lxy:O159_13180, jme:EEW87_009730, jme:EEW87_009300, tth:TT_C1209, jme:EEW87_003310, jme:EEW87_009685, cfn:CFAL_02435, djj:COP05_06865, jme:EEW87_010675, jme:EEW87_003105, jme:EEW87_006690, jme:EEW87_006685, daa:AKL17_0185, jme:EEW87_005785, jme:EEW87_002190, kci:CKCE_0405, jme:EEW87_010610, aji:C0Z10_10315, jme:EEW87_007590, jme:EEW87_002185, jme:EEW87_007585, jme:EEW87_013070, jme:EEW87_010670, jme:EEW87_007200